One subsystem of blankName (saracardoso/Metabolic_Models), a genome-scale metabolic model of Homo sapiens: 20 reactions and 20 genes.

reaction | equation | compartment | EC | gene rule | PMID
MAR05130 | ATP + tRNA(tyr) + tyrosine => AMP + L-tyrosyl-tRNA(tyr) + PPi | cytosol | 6.1.1.1 | YARS1 | -
MAR05131 | alanine + ATP + tRNA(ala) => AMP + L-alanyl-tRNA(ala) + PPi | cytosol | 6.1.1.7 | AARS1 | -
MAR05132 | arginine + ATP + tRNA(arg) => AMP + L-arginyl-tRNA(arg) + PPi | cytosol | 6.1.1.19 | RARS1 | -
MAR05133 | asparagine + ATP + tRNA(asn) => AMP + L-asparaginyl-tRNA(asn) + PPi | cytosol | 6.1.1.22 | NARS1 | -
MAR05134 | aspartate + ATP + tRNA(asp) => AMP + L-aspartyl-tRNA(asp) + PPi | cytosol | 6.1.1.12 | DARS1 | -
MAR05135 | ATP + cysteine + tRNA(cys) => AMP + L-cysteinyl-tRNA(cys) + PPi | cytosol | 6.1.1.16 | CARS1 | -
MAR05136 | ATP + glutamine + tRNA(gln) => AMP + L-glutaminyl-tRNA(gln) + PPi | cytosol | 6.1.1.18 | QARS1 | -
MAR05137 | ATP + glutamate + tRNA(glu) => AMP + L-glutamyl-tRNA(glu) + PPi | cytosol | 6.1.1.17 | EPRS1 | -
MAR05138 | ATP + glycine + tRNA(gly) => AMP + glycyl-tRNA(gly) + PPi | cytosol | 6.1.1.14 | GARS1 | -
MAR05139 | ATP + histidine + tRNA(his) => AMP + L-histidyl-tRNA(his) + PPi | cytosol | 6.1.1.21 | HARS1 | -
MAR05140 | ATP + isoleucine + tRNA(ile) => AMP + L-isoleucyl-tRNA(ile) + PPi | cytosol | 6.1.1.5 | IARS1 | -
MAR05141 | ATP + leucine + tRNA(leu) => AMP + L-leucyl-tRNA(leu) + PPi | cytosol | 6.1.1.4 | LARS1 | -
MAR05142 | ATP + lysine + tRNA(lys) => AMP + L-lysyl-tRNA(lys) + PPi | cytosol | 6.1.1.6 | KARS1 | -
MAR05143 | ATP + methionine + tRNA(met) => AMP + L-methionyl-tRNA(met) + PPi | cytosol | 6.1.1.10 | MARS1 | -
MAR05145 | ATP + phenylalanine + tRNA(phe) => AMP + L-phenylalanyl-tRNA(phe) + PPi | cytosol | 6.1.1.20 | FARSB and FARSA | -
MAR05146 | ATP + proline + tRNA(pro) => AMP + L-prolyl-tRNA(pro) + PPi | cytosol | 6.1.1.15 | EPRS1 | -
MAR05147 | ATP + serine + tRNA(ser) => AMP + L-seryl-tRNA(ser) + PPi | cytosol | 6.1.1.11 | SARS1 | -
MAR05148 | ATP + threonine + tRNA(thr) => AMP + L-threonyl-tRNA(thr) + PPi | cytosol | 6.1.1.3 | TARS1 | -
MAR05149 | ATP + tRNA(trp) + tryptophan => AMP + L-tryptophanyl-tRNA(trp) + PPi | cytosol | 6.1.1.2 | WARS1 | -
MAR05150 | ATP + tRNA(val) + valine => AMP + L-valyl-tRNA(val) + PPi | cytosol | 6.1.1.9 | VARS1 | -

Subsystem: Aminoacyl-tRNA biosynthesis